. (ModelSEED/MicrobiomeNotebooks): Exchange and demand reactions
Organism: Parabacteroides distasonis ATCC 8503
78 reactions.

Boundary reactions, extracellular, both ways: Deoxycytidine; Fe2+; Enterobactin; Thymidine; Putrescine; Phosphate; Formate; Zn2+; Phosphonate; H2; crotonobetaine; fe3; Fe-enterochlin; H+; Mg; Hg2+; D-Malate; Deoxyadenosine; Mn2+; Methanol; Calomide; D-Lactate; XAN; Deoxyguanosine; L-Arabinose; H2S2O3; Cl-; Cu2+; Taurine; Xylose; Acetate; L-Rhamnose; Fumarate; CO2; Sulfate; Ethanol; Pyruvate; Co2+; H2S; Na+; Acetaldehyde; O2; Succinate; L-Lysine; Cytidine; H2O; Sulfite; Pb; L-Proline; Glycerol; L-Fucose; Deoxyuridine; Nitrate; PPi; K+; L-Glutamate; Melibiose; Spermidine; Inosine; Cbl; Cd2+; Adenosine; Uridine; Butyro-betaine; Vitamin B12; NH3; chromate; ARSENOBETAINE; Deoxyinosine; Tetrathionate; GLCN; BET; Galactose; Oxalate.

Boundary reactions, cytosol, leaves the system: S-Adenosyl-4-methylthio-2-oxobutanoate; 5'-Deoxyadenosine; Biomass; glycogen(n-1).